# Mannose type O-glycan biosynthesis - Streptomyces sp. S1D4-11
KEGG pathway stsd00515
Organism: Streptomyces sp. S1D4-11 (Prokaryotes > Bacteria > Actinomycetota > Streptomyces)
The steps and any description are KEGG's general ones. This genome's genes are matched to them by orthology.
Class: Metabolism > Glycan biosynthesis and metabolism

Biosynthesis of mammalian O-mannosyl glycans is initiated by the transfer of mannose from mannose-P-Dol to serine or threonine residue, followed by extensions with N-acetylglucosamine (GlcNAc) and galactose (Gal) to generate core M1, M2 and M3 glycans. Core M1 and M2 glycans can then be further attached by fucose residues, sialic acid terminals and sulfatded glucuroinc acid terminals. Core M3 glycan is involved in the synthesis of alpha-dystroglycan, a heavily glycosylated protein found in muscle and brain tissues. Core M3 glycan contains a tandem repeat of ribitol 5-phosphate (Rbo5P) and -alpha3-GlcA-beta3-Xyl- repeating structures. Defects of genes encoding core glycans and modified core M3 glycans are associated with various congenital diseases, such as muscular dystrophies caused by reduced O-mannosylation of alpha-dystroglycan in skeletal muscles.

## Reactions
- Dolichyl phosphate D-mannose + [Protein]-L-serine => (Man)1 (Ser/Thr)1. Dolichyl phosphate D-mannose + [Protein]-L-serine <=> Dolichyl phosphate + G13027 (R07620, EC 2.4.1.109). Catalysed by dolichyl-phosphate-mannose-protein mannosyltransferase: HEP87_23435.
